MetaCyc:pyridoxal 5'-phosphate salvage II (plants) in Arabidopsis thaliana
Subsystem of Model Exported from COBRA Toolbox (emilpaulitz/PCM), a genome-scale metabolic model of Arabidopsis thaliana. It holds 7 reactions and 2 genes.

reaction | equation | compartment | EC | gene rule | PMID
pyridoxamine-5'-phosphate:oxygen oxidoreductase (deaminating) | H2O, water + O2, oxygen + H+, proton + Pyridoxamine phosphate → Ammonia + Hydrogen peroxide + Pyridoxal phosphate | chloroplast | 1.4.3.5 | PPOX | -
pyridoxine 5'-phosphate:oxygen oxidoreductase | O2, oxygen + Pyridoxine phosphate → Hydrogen peroxide + Pyridoxal phosphate | chloroplast | 1.4.3.5 | PPOX | -
pyridoxine:NADP+ 4-oxidoreductase | Nicotinamide adenine dinucleotide phosphate + Pyridoxine ⇌ Nicotinamide adenine dinucleotide phosphate - reduced + H+, proton + Pyridoxal | chloroplast | 1.1.1.65 | PLR1 | -
ATP:pyridoxal 5'-phosphotransferase | Adenosine 5-triphosphate + H+, proton + Pyridoxal → Adenosine 5-diphosphate + Pyridoxal phosphate | chloroplast | 2.7.1.35 | - | -
ATP:pyridoxine 5'-phosphotransferase | Adenosine 5-triphosphate + H+, proton + Pyridoxine → Adenosine 5-diphosphate + Pyridoxine phosphate | chloroplast | 2.7.1.35 | - | -
pyridoxine-5'-phosphate phosphohydrolase | H2O, water + Pyridoxine phosphate → Orthophosphate + 2 H+, proton + Pyridoxine | chloroplast | 3.1.3.74 | - | -
ATP:pyridoxal 5'-phosphotransferase | Adenosine 5-triphosphate + H+, proton + Pyridoxamine → Adenosine 5-diphosphate + Pyridoxamine phosphate | chloroplast | 2.7.1.35 | - | -